One subsystem of all_models_refined (auz107/DS_Lab), a genome-scale metabolic model of Pseudomonas aeruginosa: 3 reactions and 3 genes.

reaction | equation | compartment | EC | gene rule | PMID
glutamate-cysteine ligase | ATP + L-Cysteine + L-Glutamate -> ADP + gamma-L-Glutamyl-L-cysteine + H+ + Phosphate | cytosol | - | gshA | -
glutathione synthase | ATP + gamma-L-Glutamyl-L-cysteine + Glycine -> ADP + Reduced glutathione + H+ + Phosphate | cytosol | 6.3.2.3 | gshB | -
glutathione-disulfide reductase | 2 Reduced glutathione + NADP+ <-> Oxidized glutathione + H+ + NADPH | cytosol | - | gor | -

Genes: gshA, gor, gshB

Subsystem: Glutathione Biosynthesis